Thiamine metabolism in Saccharomyces cerevisiae S288C
Subsystem of Model Exported from COBRA Toolbox (hongzhonglu/yeast_GEM_multi_omics_analysis), a genome-scale metabolic model of Saccharomyces cerevisiae S288C. It holds 11 reactions and 8 genes.

1. 4-amino-5-hydroxymethyl-2-methylpyrimidine synthetase (r_1603)
   5'-phosphoribosyl-5-aminoimidazole -> 4-amino-5-hydroxymethyl-2-methylpyrimidine + glycolaldehyde + H+ + phosphate  (cytoplasm)
   Genes: THI5
   Note: model.S(601,2491) curated (PR #222)

2. hydroxymethylpyrimidine kinase (ATP) (r_0561)
   4-amino-5-hydroxymethyl-2-methylpyrimidine + ATP -> 4-amino-2-methyl-5-phosphomethylpyrimidine + ADP + H+  (cytoplasm)
   Genes: THI20 or THI21 or THI22

3. phosphomethylpyrimidine kinase (r_0903)
   4-amino-2-methyl-5-phosphomethylpyrimidine + ATP -> 4-amino-2-methyl-5-diphosphomethylpyrimidine + ADP  (cytoplasm)
   Genes: THI20 or THI21 or THI22

4. thiamine-phosphate diphosphorylase (r_1036)
   4-amino-2-methyl-5-diphosphomethylpyrimidine + 4-methyl-5-(2-phosphonooxyethyl)thiazole + H+ -> diphosphate + TMP  (cytoplasm)
   Genes: THI6

5. thiamin phosphatase (r_2064)
   H2O + TMP -> phosphate + thiamine  (cytoplasm)
   Genes: DIA3

6. thiaminase (r_2065)
   H2O + thiamine -> 4-amino-5-hydroxymethyl-2-methylpyrimidine + 5-(2-hydroxyethyl)-4-methylthiazole + H+  (cytoplasm)

7. thiamine-phosphate kinase (r_2069)
   ATP + TMP -> ADP + TDP  (cytoplasm)

8. thiazole phosphate synthesis (ribose 5-phosphate) (r_2070)
   H+ + L-cysteine + L-glycine + O-acetyl-L-homoserine + ribose-5-phosphate -> 4-methyl-5-(2-phosphonooxyethyl)thiazole + acetate + ammonium + CO2 + gamma-aminobutyrate + 3 H2O + pyruvate  (cytoplasm)

9. thiazole phosphate synthesis (xylulose 5-phosphate) (r_2071)
   D-xylulose 5-phosphate + H+ + L-cysteine + L-glycine + O-acetyl-L-homoserine -> 4-methyl-5-(2-phosphonooxyethyl)thiazole + acetate + ammonium + CO2 + gamma-aminobutyrate + 3 H2O + pyruvate  (cytoplasm)

10. L-cysteine:sulfur-acceptor sulfurtransferase (r_4173)
   (sulfur carrier)-H + L-cysteine <-> L-alanine + (sulfur carrier)-SH  (cytoplasm)
   Genes: NFS1
   Note: added after new annotation (PR #142)

11. Thiamine thiazole synthase (Thiazole biosynthetic enzyme) (r_4252)
   L-glycine + NAD + Sulfur donor <-> 3 H2O + nicotinamide + ADP-5-ethyl-4-methylthiazole-2-carboxylate  (cytoplasm)
   Genes: THI4
   Note: added after new annotation (PR #142) | MetaNetX ID curated (PR #220)